metaCycRxns (SysBioChalmers/RAVEN): L-asparagine degradation III (mammalian)
Organism: an organism or community that the file does not name
3 reactions.

- L-Asparagine + H2O -> NH3 + L-Aspartate. L-Asparagine amidohydrolase (EC 3.5.1.38, 3.5.1.1), no gene assigned.
- 2-Oxoglutarate + L-Aspartate <-> L-Glutamate + Oxaloacetate. L-Aspartate:2-oxoglutarate aminotransferase (EC 2.6.1.1), no gene assigned.
- N4-(Acetyl-beta-D-glucosaminyl)asparagine + H2O -> L-Aspartate + N-Acetyl-beta-D-glucosaminylamine + H+. N4-(beta-N-Acetyl-D-glucosaminyl)-L-asparagine amidohydrolase (EC 3.5.1.26), no gene assigned.